AGORA2 Escherichia coli p0305293 7: genome-scale metabolic model of Escherichia coli p0305293 7 (version 2.01)
AGORA2 reconstructs the metabolism of human-associated microbes: drafts from KBase/ModelSEED refined with the DEMETER pipeline (Heinken et al. 2023, PMID 36658342).

The model has 3187 reactions, 2611 metabolites and 917 genes. Metabolites by compartment: cytosol 1511, extracellular space 550, periplasm 550.

Subsystems (reactions, genes):
- Transport, periplasmatic: 1133, 0
- Exchange/demand reaction: 572, 104
- Glycerophospholipid metabolism: 190, 28
- Drug metabolism: 185, 4
- Fatty acid synthesis: 127, 10
- Nucleotide interconversion: 77, 46
- Cell wall biosynthesis: 46, 24
- Reactions with no subsystem: 36, 11
- Arginine and proline metabolism: 35, 30
- Glycolysis/gluconeogenesis: 33, 42
- Lipopolysaccharide biosynthesis: 30, 22
- Valine, leucine, and isoleucine metabolism: 29, 29
- Ubiquinone and other terpenoid-quinone biosynthesis: 28, 17
- Pentose phosphate pathway: 28, 23
- Phenylalanine metabolism: 27, 28
- Citric acid cycle: 25, 35
- Pyruvate metabolism: 24, 35
- Folate metabolism: 24, 19
- Pyrimidine synthesis: 23, 17
- Glycine, serine, alanine, and threonine metabolism: 21, 26
- Methionine and cysteine metabolism: 20, 21
- Vitamin B12 metabolism: 20, 11
- Starch and sucrose metabolism: 20, 14
- Peptide metabolism: 18, 8
- Fructose and mannose metabolism: 18, 19
- Biotin metabolism: 17, 9
- NAD metabolism: 17, 15
- Glyoxylate and dicarboxylate metabolism: 17, 25
- Pentose and glucuronate interconversions: 16, 16
- Terpenoid backbone biosynthesis: 16, 9
- Lysine metabolism: 15, 11
- Purine catabolism: 15, 16
- Tyrosine metabolism: 14, 15
- Thiamine metabolism: 14, 14
- Vitamin B2 metabolism: 14, 13
- Vitamin B6 metabolism: 13, 12
- Aminosugar metabolism: 13, 12
- Purine synthesis: 13, 12
- CoA synthesis: 12, 10
- Histidine metabolism: 12, 9
- Pyrimidine catabolism: 12, 7
- Propanoate metabolism: 11, 13
- Glutamate metabolism: 11, 22
- Tryptophan metabolism: 11, 12
- Galactose metabolism: 11, 11
- Fatty acid oxidation: 10, 7
- Alanine and aspartate metabolism: 10, 13
- Butanoate metabolism: 9, 8
- Heme synthesis: 9, 8
- Glutathione metabolism: 8, 13
- Sulfur metabolism: 8, 10
- Urea cycle: 7, 11
- Ascorbate and aldarate metabolism: 6, 4
- Nitrogen metabolism: 6, 3
- Unassigned: 5, 3
- Nucleotide salvage pathway: 4, 4
- Others: 4, 4
- Cholesterol metabolism: 4, 3
- Bile acid metabolism: 3, 0
- Tetrahydrobiopterin metabolism: 3, 2
- Plant polysaccharide degradation: 3, 1
- Inositol phosphate metabolism: 3, 1
- ROS detoxification: 3, 6
- Aminobenzoate degradation: 2, 2
- Beta-alanine metabolism: 2, 2
- Biosynthesis of siderophore group nonribosomal peptides: 2, 2
- Nucleotide sugar metabolism: 2, 6
- tRNA Charging: 2, 2
- Carbon fixation pathways in prokaryotes: 1, 2
- Benzoate degradation: 1, 0
- Transport, extracellular: 1, 0
- Heparan sulfate degradation: 1, 1
- Miscellaneous: 1, 2
- Squalene and cholesterol synthesis: 1, 1
- Oxidative phosphorylation: 1, 1
- Selenoamino acid metabolism: 1, 1
- Naphthalene degradation: 1, 1